uracil degradation I (reductive) in an organism or community that the file does not name
Subsystem of ccme_p (ZOROLOLO/Chroococcidiopsis_GEM), a genome-scale metabolic model of an organism or community that the file does not name. It holds 5 reactions and 1 gene.

reaction | equation | compartment | EC | gene rule | PMID
rxn00654_c0: N-Carbamoyl-beta-alanine amidohydrolase | H2O + 2 H+ + 3-Ureidopropanoate -> CO2 + NH3 + beta-Alanine | cytosol | 3.5.1.6 | NZ_CP083761_1_2877 | -
rxn03188_c0: 3-Ureidoisobutyrate amidohydrolase | H2O + 2 H+ + 3-Ureidoisobutyrate -> CO2 + NH3 + 3-Aminoisobutanoate | cytosol | 3.5.1.6 | NZ_CP083761_1_2877 | -
rxn11756_c0: alpha-fluoro-beta-ureidopropionic acid amidohydrolase | H2O + 2 H+ + 2-Fluoro-3-ureidopropionic acid -> CO2 + NH3 + alpha-Fluoro-beta-alanine | cytosol | 3.5.1.6 | NZ_CP083761_1_2877 | -
rxn15489_c0: 3-Ureidoisobutyrate amidohydrolase | H2O + 2 H+ + 3-Ureidoisobutyrate -> CO2 + NH3 + D-3-Amino-isobutanoate | cytosol | 3.5.1.6 | NZ_CP083761_1_2877 | -
rxn15490_c0: 3-Ureidoisobutyrate amidohydrolase | H2O + 2 H+ + 3-Ureidoisobutyrate -> CO2 + NH3 + L-3-Amino-isobutyrate | cytosol | 3.5.1.6 | NZ_CP083761_1_2877 | -